A KEGG organism pathway
Organism: Cycloclasticus sp. PY97N (Prokaryotes > Bacteria > other Gammaproteobacteria > Cycloclasticus)
Projected from a reference pathway through KEGG orthologs, so not all of it need apply to this organism.
Only part of this genome's gene assignments is listed here.

[Reaction sequence 1 (genes listed for only part of it)]
1) Pyruvate => (S)-2-Acetolactate. (S)-2-Acetolactate + CO2 <=> 2 Pyruvate (R00226, EC 2.2.1.6). Catalysed by acetolactate synthase I/III small subunit: CPC19_00440.
2) (S)-2-Acetolactate <=> 3-Hydroxy-3-methyl-2-oxobutanoic acid. Reaction R05071.
3) 3-Hydroxy-3-methyl-2-oxobutanoic acid <=> (R)-2,3-Dihydroxy-3-methylbutanoate. Reaction R04440.
4) (R)-2,3-Dihydroxy-3-methylbutanoate => 3-Methyl-2-oxobutanoic acid. (R)-2,3-Dihydroxy-3-methylbutanoate <=> 3-Methyl-2-oxobutanoic acid + H2O (R04441, EC 4.2.1.9). Catalysed by dihydroxy-acid dehydratase: ilvD (CPC19_11720).
5) 3-Methyl-2-oxobutanoic acid => L-Valine. L-Valine + 2-Oxoglutarate <=> 3-Methyl-2-oxobutanoic acid + L-Glutamate (R01214, EC 2.6.1.42). Catalysed by branched-chain amino acid aminotransferase: CPC19_03925.
6) New starting compound: 2-Oxobutanoate => (S)-2-Aceto-2-hydroxybutanoate. Pyruvate + 2-Oxobutanoate <=> (S)-2-Aceto-2-hydroxybutanoate + CO2 (R08648, EC 2.2.1.6). Catalysed by acetolactate synthase I/III small subunit: CPC19_00440.
7) (S)-2-Aceto-2-hydroxybutanoate <=> (R)-3-Hydroxy-3-methyl-2-oxopentanoate. Reaction R05069.
8) (R)-3-Hydroxy-3-methyl-2-oxopentanoate <=> (R)-2,3-Dihydroxy-3-methylpentanoate. Reaction R05068.
9) (R)-2,3-Dihydroxy-3-methylpentanoate => (S)-3-Methyl-2-oxopentanoic acid. (R)-2,3-Dihydroxy-3-methylpentanoate <=> (S)-3-Methyl-2-oxopentanoic acid + H2O (R05070, EC 4.2.1.9). Catalysed by dihydroxy-acid dehydratase: ilvD.
10) (S)-3-Methyl-2-oxopentanoic acid => L-Isoleucine. L-Isoleucine + 2-Oxoglutarate <=> (S)-3-Methyl-2-oxopentanoic acid + L-Glutamate (R02199, EC 2.6.1.42). Catalysed by branched-chain amino acid aminotransferase: CPC19_03925.

[Reaction sequence 2 (genes listed for only part of it)]
1) Pyruvate => (R)-2-Methylmalate. Reaction R07399.
2) (R)-2-Methylmalate => 2-Methylmaleate. (R)-2-Methylmalate <=> 2-Methylmaleate + H2O (R03896, EC 4.2.1.35). Catalysed by 3-isopropylmalate/(R)-2-methylmalate dehydratase large subunit: leuC (CPC19_11460); 3-isopropylmalate/(R)-2-methylmalate dehydratase small subunit: leuD (CPC19_11455).
3) 2-Methylmaleate => D-erythro-3-Methylmalate. 2-Methylmaleate + H2O <=> D-erythro-3-Methylmalate (R03898, EC 4.2.1.35). Catalysed by 3-isopropylmalate/(R)-2-methylmalate dehydratase large subunit: leuC; 3-isopropylmalate/(R)-2-methylmalate dehydratase small subunit: leuD.
4) D-erythro-3-Methylmalate => 2-Oxobutanoate. 2-Oxobutanoate + CO2 + NADH + H+ <=> D-erythro-3-Methylmalate + NAD+ (R00994, EC 1.1.1.85). Catalysed by 3-isopropylmalate dehydrogenase: leuB (CPC19_11445).

[Reaction sequence 3 (genes listed for only part of it)]
1) 3-Methyl-2-oxobutanoic acid + Acetyl-CoA => alpha-Isopropylmalate. Reaction R01213.
2) alpha-Isopropylmalate <=> (2R,3S)-3-Isopropylmalate. alpha-Isopropylmalate <=> 2-Isopropylmaleate + H2O (R03968, EC 4.2.1.33). Catalysed by 3-isopropylmalate/(R)-2-methylmalate dehydratase large subunit: leuC; 3-isopropylmalate/(R)-2-methylmalate dehydratase small subunit: leuD. Then: (2R,3S)-3-Isopropylmalate <=> 2-Isopropylmaleate + H2O (R04001, EC 4.2.1.33). Catalysed by 3-isopropylmalate/(R)-2-methylmalate dehydratase large subunit: leuC; 3-isopropylmalate/(R)-2-methylmalate dehydratase small subunit: leuD.
3) (2R,3S)-3-Isopropylmalate => 4-Methyl-2-oxopentanoate. (2R,3S)-3-Isopropylmalate + NAD+ <=> (2S)-2-Isopropyl-3-oxosuccinate + NADH + H+ (R04426, EC 1.1.1.85). Catalysed by 3-isopropylmalate dehydrogenase: leuB. Then: 4-Methyl-2-oxopentanoate + CO2 <=> (2S)-2-Isopropyl-3-oxosuccinate (R01652). Non-enzymatic.

[Further reactions]
* L-Leucine <=> 4-Methyl-2-oxopentanoate. L-Leucine + 2-Oxoglutarate <=> 4-Methyl-2-oxopentanoate + L-Glutamate (R01090, EC 2.6.1.42). Catalysed by branched-chain amino acid aminotransferase: CPC19_03925.

Name of this pathway: Valine, leucine and isoleucine biosynthesis - Cycloclasticus sp. PY97N
KEGG pathway cyy00290
Class: Metabolism > Amino acid metabolism

[Modules complete in this genome]
* Valine/isoleucine biosynthesis, pyruvate => valine / 2-oxobutanoate => isoleucine (M00019)
* Isoleucine biosynthesis, pyruvate => 2-oxobutanoate (M00535)
* Leucine biosynthesis, 2-oxoisovalerate => 2-oxoisocaproate (M00432)
